EMBL GEMs Paenibacillus alvei DSM 29: Fructose and mannose metabolism
Organism: Paenibacillus alvei DSM 29
3 reactions and 4 genes.
The model file names no subsystems; reactions are grouped by the subsystem or pathway that their identifiers have in BiGG, VMH, KEGG or MetaCyc, so a group may be only a fragment of its pathway.

reaction | equation | compartment | EC | gene rule | PMID
FBA2: D Fructose 1 phosphate D glyceraldehyde 3 phosphate lyase | D-Fructose 1-phosphate <=> Dihydroxyacetone phosphate + D-Glyceraldehyde | cytosol | 4.1.2.13 | OB446_RS33215 [WP_005543165_1] or fba [WP_005545712_1] | -
MAN1PT: Mannose 1 phosphate guanylyltransferase | GTP + H+ + D-Mannose 1-phosphate => GDP-D-mannose + Diphosphate | cytosol | 2.7.7.13 | OB446_RS46035 [WP_005548615_1] | -
SBTD_D2: D sorbitol dehydrogenase  D fructose producing | NAD+ + D-Sorbitol => D-Fructose + H+ + NADH | cytosol | 1.1.1.15 | OB446_RS59795 [WP_005547401_1] | -